One subsystem of Path2Models BMID000000140579, a genome-scale metabolic model of Acidiphilium multivorum (strain DSM 11245 / JCM 8867 / AIU301): 6 reactions and 12 genes.
The model assigns no subsystems; reactions are grouped by the KEGG pathway of their KEGG reaction, so a group may be only a fragment of its pathway. Arrows are two-way because the pipeline did not curate directions.

reaction | equation | compartment | EC | gene rule | PMID
R03898 | H2O + citraconate(2-) <=> D-erythro-3-methylmalate(2-) | intracellular | 4.2.1.35 | ACMV_23930 or ACMV_23940 | -
(2R,3S)-3-methylmalate:NAD+ oxidoreductase | NADH(2-) + CO(2) + 2-oxobutanoate <=> D-erythro-3-methylmalate(2-) + NAD(+) | intracellular | 1.1.1.85, 1.1.1.n5 | ACMV_13100 or ACMV_23920 | -
(R)-2-Methylmalate hydro-lyase | H2O + citraconate(2-) <=> D-citramalate(2-) | intracellular | 4.2.1.35 | ACMV_23930 or ACMV_23940 | -
pyruvate:pyruvate acetaldehydetransferase (decarboxylating) | H(+) + 2 pyruvate <=> CO(2) + 2-acetyllactate | intracellular | 2.2.1.6, 4.1.3.18 | ACMV_31710 or ACMV_31720 or ACMV_31990 or MetaCyc_GI8V_3225_MONOMER or MetaCyc_GI8V_3226_MONOMER | -
Itaconate:CoA ligase (ADP-forming) | CoA + itaconate(2-) + ATP <=> itaconyl-CoA(5-) + ADP + phosphate | intracellular | 6.2.1.5 | ACMV_16690 or ACMV_16700 | -
4-hydroxy-4-methyl-2-oxoglutarate pyruvate-lyase (pyruvate-forming) | 2 pyruvate <=> 4-hydroxy-4-methyl-2-oxoglutarate(2-) | intracellular | 4.1.3.17 | MetaCyc_GI8V_1998_MONOMER | -

Genes: ACMV_23930, ACMV_23940, ACMV_13100, ACMV_23920, ACMV_31710, ACMV_31720, ACMV_31990, MetaCyc_GI8V_3225_MONOMER, MetaCyc_GI8V_3226_MONOMER, ACMV_16690, ACMV_16700, MetaCyc_GI8V_1998_MONOMER

Subsystem: C5-Branched dibasic acid metabolism